Organism: Rattus norvegicus
Category: Metabolic
Propagated by homology from PW022127

## Summary
A triglyceride (TG, triacylglycerol, TAG, or triacylglyceride) is an ester derived from glycerol and three fatty acids. Triglycerides are the main constituents of body fat in humans and other animals, as well as vegetable fat. They are also present in the blood to enable the bidirectional transference of adipose fat and blood glucose from the liver, and are a major component of human skin oils. (Wikipedia) De novo biosynthesis of triglycerides is also known as the phosphatidic acid pathway, and it is mainly associated with the liver and adipose tissue. All membrane-localized enzymes are coloured dark green in the image. First, dihydroxyacetone phosphate (or glycerone phosphate) from glycolysis is used by the cytosolic enzyme glycerol-3-phosphate dehydrogenase [NAD(+)] to synthesize sn-glycerol 3-phosphate. Second, the mitochondrial outer membrane enzyme glycerol-3-phosphate acyltransferase esterifies an acyl-group to the sn-1 position of sn-glycerol 3-phosphate to form 1-acyl-sn-glycerol 3-phosphate (lysophosphatidic acid or LPA). The next three steps are localized to the endoplasmic reticulum membrane. The enzyme 1-acyl-sn-glycerol-3-phosphate acyltransferase converts LPA into phosphatidic acid (1,2-diacyl-sn-glycerol 3-phosphate) by esterifying an acyl-group to the sn-2 position of the glycerol backbone. Next, magnesium-dependent phosphatidate phosphatase catalyzes the conversion of phosphatidic acid into diacylglycerol. Last, the enzyme diacylglycerol O-acyltransferase synthesizes triacylglycerol from diacylglycerol and a fatty acyl-CoA.

## Reactions among these elements
1. Dihydroxyacetone phosphate + NADH => Glycerol 3-phosphate + NAD; catalysed by Glycerol-3-phosphate dehydrogenase [NAD(+)], cytoplasmic
2. Palmitoleyl-CoA + Glycerol 3-phosphate => Coenzyme A + LysoPA(16:1(9Z)/0:0); catalysed by Glycerol-3-phosphate acyltransferase (Gpat2), glycerol-3-phosphate acyltransferase
3. LysoPA(16:1(9Z)/0:0) + Eicosanoyl-CoA => Coenzyme A + PA(16:1(9Z)/20:0); catalysed by 1-Acyl-sn-glycerol-3-phosphate acyltransferase
4. PA(16:1(9Z)/20:0) + Water => DG(16:1(9Z)/20:0/0:0) + Phosphate; catalysed by Phosphatidate phosphatase
5. DG(16:1(9Z)/20:0/0:0) + γ-Linolenoyl-CoA => TG(16:1(9Z)/20:0/18:3(6Z,9Z,12Z)) + Coenzyme A; catalysed by Diacylglycerol O-acyltransferase

## Proteins
Glycerol-3-phosphate dehydrogenase [NAD(+)], cytoplasmic (Gpd1, Q5I0F4)

## Metabolites
Coenzyme A; DG(16:1(9Z)/20:0/0:0); Dihydroxyacetone phosphate; Eicosanoyl-CoA; Glycerol 3-phosphate; Hydrogen Ion; LysoPA(16:1(9Z)/0:0); NAD; NADH; PA(16:1(9Z)/20:0); Palmitoleyl-CoA; Phosphate; TG(16:1(9Z)/20:0/18:3(6Z,9Z,12Z)); Water; γ-Linolenoyl-CoA

Pathway: De Novo Triacylglycerol Biosynthesis TG(16:1(9Z)/20:0/18:3(6Z,9Z,12Z)) (PW172435)